Alternate Carbon Metabolism in an organism or community that the file does not name
Subsystem of B_longum_subsp_infantis (cdanielmachado/carveme_paper), a genome-scale metabolic model of an organism or community that the file does not name. It holds 57 reactions and 44 genes.
The model file names no subsystems; reactions are grouped by the subsystem or pathway that their identifiers have in BiGG, VMH, KEGG or MetaCyc, so a group may be only a fragment of its pathway.

1. Acetate-CoA ligase (ADP-forming) (ACCOAL), EC 6.2.1.13
   ATP + CoA + Propionate (n-C3:0) -> ADP + Phosphate + Propanoyl-CoA  (cytosol)

2. Pyruvate synthase (POR3b)
   2-Oxobutanoate + CoA + Ferredoxin (oxidized form 4:2) <-> CO2 + H+ + Propanoyl-CoA + Ferredoxin (reduced form 4:2)  (cytosol)

3. 4-methyl-2-oxopentaoate dehydrogenase (ferredoxin) (VOR1b)
   4-Methyl-2-oxopentanoate + CoA + Ferredoxin (oxidized form 4:2) <-> CO2 + H+ + Isovaleryl-CoA + Ferredoxin (reduced form 4:2)  (cytosol)

4. 3-methyl-2-oxopentanoate dehydrogenase (ferredoxin) (VOR3b)
   (S)-3-Methyl-2-oxopentanoate + CoA + Ferredoxin (oxidized form 4:2) <-> CO2 + H+ + 2-Methylbutanoyl-CoA + Ferredoxin (reduced form 4:2)  (cytosol)

5. N-Acetylneuraminate lyase (ACNML), EC 4.1.3.3
   N-Acetylneuraminate -> N-Acetyl-D-mannosamine + Pyruvate  (cytosol)
   Genes: BAJ70000_1

6. N-acetyl-D-mannosamine kinase (AMANK), EC 2.7.1.60
   N-Acetyl-D-mannosamine + ATP -> N-Acetyl-D-mannosamine 6-phosphate + ADP + H+  (cytosol)
   Genes: BAJ68170_1

7. N-acetylmannosamine 6-phosphate epimerase (AMANAPEr), EC 5.1.3.9
   N-Acetyl-D-mannosamine 6-phosphate <-> N-Acetyl-D-glucosamine 6-phosphate  (cytosol)
   Genes: BAJ68243_1 or BAJ70050_1

8. N-acetylglucosamine-6-phosphate deacetylase (AGDC), EC 3.5.1.25
   N-Acetyl-D-glucosamine 6-phosphate + H2O -> Acetate + D-Glucosamine 6-phosphate  (cytosol)
   Genes: BAJ68489_1

9. Glucosamine-6-phosphate deaminase (G6PDA), EC 3.5.99.6
   D-Glucosamine 6-phosphate + H2O -> D-Fructose 6-phosphate + Ammonium  (cytosol)
   Genes: BAJ68488_1

10. D-fructose 6-phosphate phosphatase (F6PP)
   D-Fructose 6-phosphate + H2O -> D-Fructose + Phosphate  (cytosol)
   Genes: BAJ69106_1

11. Hexokinase (D-fructose:ATP) (HEX7), EC 2.7.1.4
   ATP + D-Fructose -> ADP + D-Fructose 6-phosphate + H+  (cytosol)
   Genes: BAJ68484_1 or BAJ68486_1

12. Aldehyde dehydrogenase (acetaldehyde, NAD) (ALDD2x), EC 1.2.1.5
   Acetaldehyde + H2O + NAD+ -> Acetate + 2 H+ + NADH  (cytosol)
   Genes: BAJ69611_1

13. 6-phospho-beta-glucosidase (BGLA1)
   H2O + 6pgg c -> D-Glucose 6-phosphate + D-Glucose  (cytosol)
   Genes: BAJ69551_1

14. Phosphoglucomutase (PGMT), EC 5.4.2.5
   D-Glucose 1-phosphate <-> D-Glucose 6-phosphate  (cytosol)
   Genes: BAJ69686_1 or BAJ69837_1

15. Alpha,alpha-trehalose-phosphate synthase (UDP-forming) (TRE6PS), EC 2.4.1.15
   D-Glucose 6-phosphate + UDPglucose -> H+ + Alpha,alpha'-Trehalose 6-phosphate + UDP  (cytosol)

16. Trehalose-6-phosphate hydrolase (TRE6PH), EC 3.2.1.93
   H2O + Alpha,alpha'-Trehalose 6-phosphate -> D-Glucose 6-phosphate + D-Glucose  (cytosol)
   Genes: BAJ67880_1 or BAJ70103_1

17. 3,5-cyclic-nucleotide phosphodiesterase (CDGUNPD)
   H2O + Cyclic diguanosine monophosphate -> H+ + 5-Phosphoguanylyl(3->5)guanosine  (cytosol)
   Genes: BAJ68232_1 or BAJ68302_1

18. Cytidine hydrolase (CYTDH), EC 3.2.2.8
   Cytidine + H2O -> Cytosine + D-Ribose  (cytosol)
   Genes: BAJ68236_1 or BAJ69660_1

19. Ribokinase (RBK), EC 2.7.1.15
   ATP + D-Ribose -> ADP + H+ + Alpha-D-Ribose 5-phosphate  (cytosol)
   Genes: BAJ68238_1 or BAJ68570_1

20. Ribose 5-phosphate phosphatase (R5PP)
   H2O + Alpha-D-Ribose 5-phosphate -> Phosphate + D-Ribose  (cytosol)
   Genes: BAJ69106_1

21. Beta-fructofuranosidase (FFSD), EC 3.2.1.26
   H2O + Sucrose 6-phosphate -> D-Fructose + D-Glucose 6-phosphate  (cytosol)
   Genes: BAJ68394_1

22. Glycerol-3-phosphatase (G3PT), EC 3.1.3.21
   Glycerol 3-phosphate + H2O -> Glycerol + Phosphate  (cytosol)
   Genes: BAJ69106_1

23. A-galactosidase (melibiose) (GALS3), EC 3.2.1.22
   H2O + Melibiose -> D-Galactose + D-Glucose  (cytosol)
   Genes: BAJ70108_1

24. Galactokinase (GALKr), EC 2.7.1.6
   ATP + D-Galactose <-> ADP + Alpha-D-Galactose 1-phosphate + H+  (cytosol)
   Genes: BAJ69716_1

25. Glucuronate isomerase (D-glucuronate) (GUI1), EC 5.3.1.12
   D-Glucuronate <-> D-Fructuronate  (cytosol)
   Genes: BAJ68271_1

26. Mannonate oxidoreductase (MANAO), EC 1.1.1.57
   D-Mannonate + NAD+ <-> D-Fructuronate + H+ + NADH  (cytosol)
   Genes: BAJ68270_1

27. Glucuronate isomerase (D-galacturonate) (GUI2), EC 5.3.1.12
   D-Galacturonate <-> D-Tagaturonate  (cytosol)
   Genes: BAJ68271_1

28. Hydroxypyruvate reductase (NADH) (HPYRRx), EC 1.1.1.81
   H+ + Hydroxypyruvate + NADH -> (R)-Glycerate + NAD+  (cytosol)
   Genes: BAJ69898_1

29. Acetyl-CoA:hexanoate-CoA transferase (HXCT), EC 2.8.3.8
   Acetyl-CoA + Hexanoate (n-C6:0) -> Acetate + Hexanoyl-CoA (n-C6:0CoA)  (cytosol)

30. B-galactosidase (LACZ), EC 3.2.1.23
   H2O + Lactose -> D-Galactose + D-Glucose  (cytosol)
   Genes: BAJ68216_1 or BAJ69988_1 or BAJ70064_1

31. B-galactosidase (LACZpp), EC 3.2.1.23
   H2O + Lactose -> D-Galactose + D-Glucose  (periplasm)
   Genes: BAJ68216_1

32. Lacaldehyde reductase (S-propane-1,2-diol forming) (LCARS), EC 1.1.1.77
   H+ + L-Lactaldehyde + NADH <-> (S)-Propane-1,2-diol + NAD+  (cytosol)
   Genes: BAJ68138_1 or BAJ69611_1

33. 2-methylcitrate dehydratase (MCITD), EC 4.2.1.79
   2-Methylcitrate -> Cis-2-Methylaconitate + H2O  (cytosol)

34. 2-methylisocitrate dehydratase (MICITDr), EC 4.2.1.99
   Cis-2-Methylaconitate + H2O <-> Methylisocitrate  (cytosol)
   Genes: BAJ68539_1

35. D-mannonate hydrolyase (MNNH), EC 4.2.1.8
   D-Mannonate -> 2-Dehydro-3-deoxy-D-gluconate + H2O  (cytosol)

36. Maltose trehalose isomerase (MTI), EC 5.4.99.16
   Trehalose <-> Maltose  (cytosol)

37. Amylomaltase (maltotriose) (AMALT1), EC 2.4.1.25
   Maltose + Maltotriose -> D-Glucose + Maltotetraose  (cytosol)
   Genes: BAJ69895_1

38. Amylomaltase (maltotetraose) (AMALT2), EC 2.4.1.25
   Maltose + Maltotetraose -> D-Glucose + Maltopentaose  (cytosol)
   Genes: BAJ69895_1

39. Amylomaltase (maltopentaose) (AMALT3), EC 2.4.1.25
   Maltose + Maltopentaose -> D-Glucose + Maltohexaose  (cytosol)
   Genes: BAJ69895_1

40. Amylomaltase (maltohexaose) (AMALT4), EC 2.4.1.25
   Maltose + Maltohexaose -> D-Glucose + Maltoheptaose  (cytosol)
   Genes: BAJ69895_1

41. Maltodextrin glucosidase (maltoheptaose) (MLTG5), EC 3.2.1.20
   H2O + Maltoheptaose -> D-Glucose + Maltohexaose  (cytosol)
   Genes: BAJ69275_1 or BAJ70103_1

42. Maltodextrin glucosidase (maltohexaose) (MLTG4), EC 3.2.1.20
   H2O + Maltohexaose -> D-Glucose + Maltopentaose  (cytosol)
   Genes: BAJ69275_1 or BAJ70103_1

43. Maltodextrin glucosidase (maltopentaose) (MLTG3), EC 3.2.1.74
   H2O + Maltopentaose -> D-Glucose + Maltotetraose  (cytosol)
   Genes: BAJ69275_1 or BAJ70103_1

44. Maltodextrin glucosidase (maltotetraose) (MLTG2)
   H2O + Maltotetraose -> D-Glucose + Maltotriose  (cytosol)
   Genes: BAJ69275_1 or BAJ70103_1

45. Maltodextrin glucosidase (maltotriose) (MLTG1), EC 3.2.1.20
   H2O + Maltotriose -> D-Glucose + Maltose  (cytosol)
   Genes: BAJ69275_1 or BAJ70103_1

46. 2-Oxobutanoate formate lyase (OBTFL), EC 2.3.1.54
   2-Oxobutanoate + CoA -> Formate + Propanoyl-CoA  (cytosol)
   Genes: BAJ69356_1 or (BAJ69355_1 and BAJ69356_1)

47. Phosphoglycolate phosphatase (PGLYCP), EC 3.1.3.18
   2-Phosphoglycolate + H2O -> Glycolate + Phosphate  (cytosol)
   Genes: BAJ68789_1 or BAJ69505_1

48. Glycolate oxidase (GLYCTO4)
   2-Demethylmenaquinone 8 + Glycolate -> 2-Demethylmenaquinol 8 + Glyoxylate  (cytosol)

49. Glycolate oxidase (GLYCTO3)
   Glycolate + Menaquinone 8 -> Glyoxylate + Menaquinol 8  (cytosol)

50. Phosphomannomutase (PMANM), EC 5.4.2.8
   D-Mannose 1-phosphate <-> D-Mannose 6-phosphate  (cytosol)
   Genes: BAJ69686_1

51. Mannose 6-phosphate phosphatase (MN6PP)
   H2O + D-Mannose 6-phosphate -> D-Mannose + Phosphate  (cytosol)
   Genes: BAJ69106_1 or BAJ69510_1

52. Hexokinase (D-mannose:ATP) (HEX4), EC 2.7.1.7
   ATP + D-Mannose -> ADP + H+ + D-Mannose 6-phosphate  (cytosol)
   Genes: BAJ68486_1

53. Sucrose hydrolyzing enzyme (SUCR), EC 3.2.1.48
   H2O + Sucrose -> D-Fructose + D-Glucose  (cytosol)
   Genes: BAJ68394_1 or BAJ69710_1 or BAJ70103_1

54. UDPglucose 4-epimerase (UDPG4E), EC 5.1.3.2
   UDPglucose <-> UDPgalactose  (cytosol)
   Genes: BAJ68135_1 or BAJ69825_1

55. Uridine hydrolase (URIH), EC 3.2.2.3
   H2O + Uridine -> D-Ribose + Uracil  (cytosol)
   Genes: BAJ68236_1 or BAJ69660_1

56. Xylose isomerase (XYLI1), EC 5.3.1.5
   D-Xylose <-> D-Xylulose  (cytosol)

57. Xylulokinase (XYLK), EC 2.7.1.17
   ATP + D-Xylulose -> ADP + H+ + D-Xylulose 5-phosphate  (cytosol)
   Genes: BAJ68169_1 or BAJ68429_1

Genes: BAJ70000_1, BAJ68489_1, BAJ69611_1, BAJ69895_1, BAJ68243_1, BAJ70050_1, BAJ68170_1, BAJ69551_1, BAJ68232_1, BAJ68302_1, BAJ68236_1, BAJ69660_1, BAJ69106_1, BAJ68394_1, BAJ68488_1, BAJ69716_1, BAJ70108_1, BAJ68271_1, BAJ68486_1, BAJ68484_1, BAJ69898_1, BAJ68216_1, BAJ69988_1, BAJ70064_1, BAJ68138_1, BAJ68270_1, BAJ68539_1, BAJ69275_1, BAJ70103_1, BAJ69510_1, BAJ69356_1, BAJ69355_1, BAJ68789_1, BAJ69505_1, BAJ69686_1, BAJ69837_1, BAJ68238_1, BAJ68570_1, BAJ69710_1, BAJ67880_1, BAJ68135_1, BAJ69825_1, BAJ68169_1, BAJ68429_1